Phenylalanine metabolism in Limosilactobacillus equigenerosi DSM 18793 = JCM 14505
Subsystem of Lactobacillus equigenerosi DSM 18793 = JCM 14505 (Tjmoutinho/Lactobacillus), a genome-scale metabolic model of Limosilactobacillus equigenerosi DSM 18793 = JCM 14505. It holds 3 reactions and 3 genes.
The model file names no subsystems; reactions are grouped by the subsystem or pathway that their identifiers have in BiGG, VMH, KEGG or MetaCyc, so a group may be only a fragment of its pathway.

1. 2-phenylacetamide amidohydrolase, EC 3.5.1.4
   H2O + H+ + 2-Phenylacetamide <-> NH3 + PACT  (cytosol)
   Genes: 1423742_._4_._peg_._1376

2. acetaldehyde:NAD+ oxidoreductase (CoA-acetylating), EC 1.2.1.10
   NAD + CoA + Acetaldehyde <-> NADH + Acetyl-CoA + H+  (cytosol)
   Genes: 1423742_._4_._peg_._893

3. (S)-3-hydroxyacyl-CoA:NAD+ oxidoreductase, EC 1.1.1.157, 1.1.1.35
   NAD + 4 H+ + (3S)-3-Hydroxyadipyl-CoA <-> NADH + 3-Oxoadipyl-CoA  (cytosol)
   Genes: 1423742_._4_._peg_._86 or 1423742_._4_._peg_._86